Model Exported from COBRA Toolbox (hongzhonglu/yeast_GEM_multi_omics_analysis): Arginine biosynthesis
Organism: Saccharomyces cerevisiae S288C
7 reactions and 6 genes.

- carbamoyl phosphate + ornithine => H+ + L-citrulline + phosphate in the cytoplasm. ornithine carbamoyltransferase, encoded by ARG3 [YJL088W].
- ATP + L-aspartate + L-citrulline <=> (N(omega)-L-arginino)succinic acid + AMP + diphosphate + H+ in the cytoplasm. argininosuccinate synthase, encoded by ARG1 [YOL058W]. MetaNetX ID curated (PR #220)
- (N(omega)-L-arginino)succinic acid <=> fumarate + L-arginine in the cytoplasm. argininosuccinate lyase, encoded by ARG4 [YHR018C]. MetaNetX ID curated (PR #220)
- ATP + N-acetyl-L-glutamate => ADP + N-acetyl-L-gamma-glutamyl phosphate in the cytoplasm. acetylglutamate kinase, encoded by ARG56 [YER069W].
- H+ + N-acetyl-L-gamma-glutamyl phosphate + NADPH => 2-acetamido-5-oxopentanoate + NADP(+) + phosphate in the cytoplasm. N-acetyl-g-glutamyl-phosphate reductase, encoded by ARG56 [YER069W].
- 2-acetamido-5-oxopentanoate + L-glutamate => 2-oxoglutarate + N(2)-acetyl-L-ornithine in the cytoplasm. acteylornithine transaminase, encoded by ARG8 [YOL140W].
- L-glutamate + N(2)-acetyl-L-ornithine => N-acetyl-L-glutamate + ornithine in the cytoplasm. ornithine transacetylase, encoded by ARG7 [YMR062C].

Genes: ARG56, ARG8, ARG4, ARG1, ARG3, ARG7